Methanococcus_maripaludis_S2_SEED_model (marichards/methanococcus): genome-scale metabolic model of Methanococcus maripaludis S2
File All_Seed_WT_model-SBML.xml in the GitHub repository marichards/methanococcus.

The model has 662 reactions, 734 metabolites and 514 genes. Metabolites by compartment: cytosol_0 634, extracellular space 100.
The model file names no subsystems; reactions are grouped by the subsystem or pathway that their identifiers have in BiGG, VMH, KEGG or MetaCyc, so a group may be only a fragment of its pathway.

Subsystems (reactions, genes):
- Reactions with no subsystem: 177, 128
- Exchange and demand reactions: 51, 0
- Transport: 44, 105
- Porphyrin and chlorophyll metabolism: 36, 29
- Purine metabolism: 29, 24
- Pyrimidine metabolism: 28, 23
- Methane metabolism: 20, 34
- Phenylalanine, tyrosine and tryptophan biosynthesis: 19, 17
- Glycine, serine and threonine metabolism: 16, 14
- Cysteine and methionine metabolism: 14, 12
- Valine, leucine and isoleucine biosynthesis: 14, 10
- Glycolysis / Gluconeogenesis: 14, 15
- Arginine and proline metabolism: 11, 8
- Ubiquinone and other terpenoid-quinone biosynthesis: 11, 8
- Pantothenate and CoA biosynthesis: 10, 9
- Histidine metabolism: 10, 11
- Alanine, aspartate and glutamate metabolism: 9, 14
- Folate biosynthesis: 9, 4
- Riboflavin metabolism: 9, 4
- Amino sugar and nucleotide sugar metabolism: 8, 7
- Pyruvate metabolism: 8, 11
- Nicotinate and nicotinamide metabolism: 7, 5
- Terpenoid backbone biosynthesis: 7, 4
- Thiamine metabolism: 6, 4
- Lysine biosynthesis: 6, 5
- Pentose phosphate pathway: 5, 6
- Selenocompound metabolism: 5, 4
- Glutathione metabolism: 5, 5
- Citrate cycle (TCA cycle): 4, 7
- Propanoate metabolism: 4, 1
- Biotin metabolism: 4, 4
- Glycerophospholipid metabolism: 4, 4
- Valine, leucine and isoleucine degradation: 3, 1
- Peptidoglycan biosynthesis: 3, 3
- Glyoxylate and dicarboxylate metabolism: 3, 2
- Vitamin B6 metabolism: 2, 3
- Nitrogen metabolism: 2, 8
- long-chain fatty acid activation: 2, 1
- Pentose and glucuronate interconversions: 2, 2
- Fructose and mannose metabolism: 2, 3
- Fatty acid biosynthesis: 2, 2
- Phenylalanine metabolism: 2, 4
- Streptomycin biosynthesis: 2, 2
- Lipopolysaccharide biosynthesis: 2, 4
- beta-Alanine metabolism: 2, 1
- Tyrosine metabolism: 2, 5
- Benzoate degradation: 1, 2
- Lysine degradation: 1, 1
- superpathway of chorismate metabolism: 1, 1
- D-Alanine metabolism: 1, 1
- Glycerolipid metabolism: 1, 1
- Butanoate metabolism: 1, 1
- Carbon fixation in photosynthetic organisms: 1, 2
- superpathway of purine nucleotides de novo biosynthesis II: 1, 1
- Synthesis and degradation of ketone bodies: 1, 1
- Galactose metabolism: 1, 1
- Polyketide sugar unit biosynthesis: 1, 1
- enterobacterial common antigen biosynthesis: 1, 1
- rubber biosynthesis: 1, 1
- Carbon fixation pathways in prokaryotes: 1, 2
- (aminomethyl)phosphonate degradation: 1, 1
- Sulfur metabolism: 1, 1
- heptadecane biosynthesis: 1, 0
- L-lysine biosynthesis I: 1, 1
- L-isoleucine degradation I: 1, 1
- superpathway of (Kdo)2-lipid A biosynthesis: 1, 1
- ophiobolin F biosynthesis: 1, 1
- Fatty Acid Degradation: 1, 1
- glycolysis V (Pyrococcus): 1, 1
- superpathway of branched chain amino acid biosynthesis: 1, 1
- Transport, extracellular: 1, 9
- Tryptophan metabolism: 1, 4
- Inorganic Ion Transport and Metabolism: 1, 0

Biomass reaction Biomass: 0.42793 L-Alanine + 168.416 H2O + Protein biosynthesis + 0.090832 UTP + 0.0030965 Siroheme + 0.0030965 Factor F430 + 0.0030965 GSH + 0.0030965 FAD + 0.0030965 Spermidine + 0.2467 L-Arginine + 0.021439 dATP + 0.0030965 HTP + 0.12068 L-Tyrosine + 0.010608 dCTP + 0.1278 L-Methionine + 0.21909 L-Glutamine + 0.50987 Glycine + 0.17946 L-Serine + 0.0030965 fe3 + 0.21107 L-Threonine + 0.0030965 K+ + RNA transcription + 0.37539 L-Leucine + 0.0030965 NADP + 0.0030965 Riboflavin + 0.047202 L-Tryptophan + 0.28544 L-Lysine + 0.0030965 ACP + 0.21909 L-Glutamate + 0.0030965 Ca2+ + 0.20083 L-Asparagine + 0.0030965 Fe2+ + 0.0030965 CoA + 0.0030965 Calomide + 168.416 ATP + 0.18435 L-Proline + 0.0030965 Putrescine + 0.2418 L-Isoleucine + 0.20083 L-Aspartate + 0.35223 L-Valine + 0.0030965 Mg + 0.021439 TTP + 0.010608 dGTP + 0.0030965 Cl- + 0.084104 CTP + 0.076146 L-Cysteine + 0.0030965 TPP + 0.079264 L-Histidine + 0.0030965 S-Adenosyl-L-methionine + 0.0030965 NAD + 0.15452 L-Phenylalanine + 0.0030965 Co2+ + 0.13541 GTP + DNA replication + 0.0030965 Pyridoxal phosphate => Biomass + 0.0030965 apo-ACP + 168.416 ADP + 168.416 H+ + 168.416 Phosphate + 0.0030965 Cobinamide + 0.0030965 Dimethylbenzimidazole + 0.48461 PPi